One subsystem of AGORA2 Cutibacterium acnes HL103PA1, a genome-scale metabolic model of Cutibacterium acnes HL103PA1, version 2.01: 17 reactions and 27 genes.

- L-aspartate + ATP => 4-Phospho-L-aspartate + ADP in the cytosol. aspartate kinase, irreversible, encoded by 765061.3.161.peg.
- L-Aspartate 4-semialdehyde + NADP+ + phosphate <=> 4-Phospho-L-aspartate + H+ + NADPH in the cytosol. aspartate-semialdehyde dehydrogenase (EC 1.2.1.11), encoded by 765061.3.722_2.peg.
- Choline + NAD+ => betaine aldehyde + H+ + NADH in the cytosol. choline dehydrogenase (EC 1.1.1.-, 1.1.1.1), encoded by HMPREF9341_RS08910 or HMPREF9341_RS03855 or WP_032499880.1 or HMPREF9341_RS10485 or WP_002521768.1.
- L-homoserine + NAD+ <=> L-Aspartate 4-semialdehyde + H+ + NADH in the cytosol. homoserine dehydrogenase (NADH) (EC 1.1.1.3), encoded by 765061.3.1362.peg.
- L-homoserine + NADP+ <=> L-Aspartate 4-semialdehyde + H+ + NADPH in the cytosol. homoserine dehydrogenase (NADPH) (EC 1.1.1.3), encoded by 765061.3.1362.peg.
- ATP + L-homoserine => ADP + H+ + O-phosphonato-L-homoserine(2-) in the cytosol. homoserine kinase (EC 2.7.1.39), encoded by 765061.3.1364_6.peg.
- H2O + O-phosphonato-L-homoserine(2-) => phosphate + L-threonine in the cytosol. Threonine Synthase (EC 4.2.3.1), encoded by 765061.3.1363.peg.
- NAD+ + L-threonine => L-2-amino-3-oxobutanoic acid + H+ + NADH in the cytosol. L-threonine dehydrogenase (EC 1.1.1.103), encoded by 765061.3.810.peg.
- Acetyl-CoA + Glycine <=> L-2-amino-3-oxobutanoic acid + CoA in the cytosol. glycine C-acetyltransferase (EC 2.3.1.29), encoded by 765061.3.811_4.peg.
- H2O + H+ + O-Carbamoyl-L-serine <=> CO2 + 2 Ammonium + Pyruvate in the cytosol. O-carbamoyl-L-serine ammonia-lyase (decarboxylating; pyruvate-forming), encoded by WP_032499882.1.
- 3-Phospho-D-glycerate + NAD+ <=> 3-phosphonatooxypyruvate(3-) + H+ + NADH in the cytosol. 3-Phospho-D-glycerateNAD+ 2-oxidoreductase (EC 1.1.1.95), encoded by 765061.3.1348.peg or 765061.3.277.peg or 765061.3.347.peg or 765061.3.785.peg.
- 3-phosphonatooxypyruvate(3-) + L-glutamate => 2-Oxoglutarate + O-Phospho-L-serine in the cytosol. Phosphoserine Transaminase (EC 2.6.1.52), encoded by 765061.3.904_2.peg.
- H2O + O-Phospho-L-serine => phosphate + L-serine in the cytosol. Phosphoserine Phosphatase (L-Serine) (EC 3.1.3.3), encoded by 765061.3.70_4.peg.
- L-serine + 5,6,7,8-Tetrahydrofolate <=> Glycine + H2O + 5,10-Methylenetetrahydrofolate in the cytosol. Glycine Hydroxymethyltransferase, Reversible (EC 2.1.2.1), encoded by 765061.3.775.peg.
- Glycine + H+ + Lipoylprotein => S-Aminomethyldihydrolipoylprotein + CO2 in the cytosol. glycine-cleavage complex (EC 1.4.4.2), encoded by HMPREF9341_RS02485.
- S-Aminomethyldihydrolipoylprotein + 5,6,7,8-Tetrahydrofolate => Dihydrolipolprotein + 5,10-Methylenetetrahydrofolate + Ammonium in the cytosol. glycine cleavage complex (EC 2.1.2.10), encoded by ((HMPREF9341_RS02490 or HMPREF9341_RS03905) and HMPREF9341_RS02495) or (WP_002514751.1 or HMPREF9341_RS00495).
- Dihydrolipolprotein + NAD+ => H+ + Lipoylprotein + NADH in the cytosol. glycine-cleavage complex (EC 1.8.1.4), encoded by HMPREF9341_RS00360 or ((HMPREF9341_RS03905 or HMPREF9341_RS02490) and HMPREF9341_RS02485) or (unknown gene and (HMPREF9341_RS02490 or HMPREF9341_RS03905) and unknown gene).

Genes: 765061.3.722_2.peg, 765061.3.161.peg, HMPREF9341_RS08910, HMPREF9341_RS03855, WP_032499880.1, HMPREF9341_RS10485, WP_002521768.1, HMPREF9341_RS02485, HMPREF9341_RS02490, HMPREF9341_RS03905, HMPREF9341_RS02495, WP_002514751.1, HMPREF9341_RS00495, HMPREF9341_RS00360, 765061.3.775.peg, 765061.3.811_4.peg, 765061.3.1362.peg, 765061.3.1364_6.peg, WP_032499882.1, 765061.3.1348.peg, 765061.3.277.peg, 765061.3.347.peg, 765061.3.785.peg, 765061.3.904_2.peg, 765061.3.70_4.peg, 765061.3.810.peg, 765061.3.1363.peg

Subsystem: Glycine, serine, alanine, and threonine metabolism